Path2Models BMID000000141752: Reactions with no subsystem (part 2 of 5)
Organism: Propionibacterium acnes TypeIA2 P.acn17
674 reactions and 370 genes.

131. MNXR22552_i, EC 1.1.1.-
   NADH(2-) + CO(2) + D-ribulose 5-phosphate(2-) <=> 6-phosphonatooxy-D-gluconate + NAD(+)  (intracellular)

132. MNXR23378_i, EC 1.8.1.4
   H(+) + NADH(2-) + a [glycine-cleavage complex H protein] N6-lipoyl-L-lysine <=> a [glycine-cleavage complex H protein] N6-dihydrolipoyl-L-lysine + NAD(+)  (intracellular)
   Genes: MetaCyc_GJTL_737_MONOMER or MetaCyc_GJTL_1206_MONOMER

133. MNXR20390_i, EC 2.1.2.10
   a [glycine-cleavage complex H protein] N6-aminomethyldihydrolipoyl-L-lysine + (6S)-5,6,7,8-tetrahydrofolate <=> a [glycine-cleavage complex H protein] N6-dihydrolipoyl-L-lysine + NH4(+) + (6R)-5,10-methylenetetrahydrofolate  (intracellular)
   Genes: MetaCyc_GJTL_737_MONOMER

134. R09093
   (6R)-5,10-methylenetetrahydrofolate + H2O <=> formaldehyde + (6S)-5,6,7,8-tetrahydrofolate  (intracellular)

135. methanol:hydrogen-peroxide oxidoreductase, EC 1.11.1.21, 1.11.1.6, 1.11.1.7
   2 H2O + formaldehyde <=> methanol + hydrogen peroxide  (intracellular)
   Genes: TIA2EST22_00475

136. MNXR62026_i, EC 2.1.2.9
   (6S)-5,6,7,8-tetrahydrofolate + N-formylmethionyl-tRNA(fMet) <=> 10-formyltetrahydrofolate(2-) + L-methionyl-tRNA(fMet)  (intracellular)
   Genes: MetaCyc_GJTL_1173_MONOMER

137. MNXR21402_i
   N-acetylmuramoyl-L-alanyl-D-isoglutaminyl-N-(β-D-asparatyl)-L-lysyl-D-alanine-diphosphoundecaprenyl-N-acetylglucosamine + NH4(+) <=> N-acetylmuramoyl-L-alanyl-D-isoglutaminyl-N-(β-D-asparaginyl)-L-lysyl-D-alanine-diphosphoundecaprenyl-N-acetylglucosamine + H2O  (intracellular)

138. MNXR62355_i, EC 2.4.1.129
   H(+) + a peptidoglycan dimer (tetrapeptide) + Undecaprenyl diphosphate <=> 2 N-acetylmuramoyl-L-alanyl-D-isoglutaminyl-N-(β-D-asparaginyl)-L-lysyl-D-alanine-diphosphoundecaprenyl-N-acetylglucosamine  (intracellular)

139. MNXR21404_i
   H(+) + N-acetylmuramoyl-L-alanyl-D-glutamyl-L-lysyl-D-alanine-diphosphoundecaprenyl-N-acetylglucosamine + NH4(+) <=> H(+) + N-acetylmuramoyl-L-alanyl-D-isoglutaminyl-L-lysyl-D-alanyl-diphosphoundecaprenyl-N-acetylglucosamine + H2O  (intracellular)

140. MNXR21403_i, EC 6.3.1.12
   H(+) + N-acetylmuramoyl-L-alanyl-D-isoglutaminyl-N-(β-D-asparatyl)-L-lysyl-D-alanine-diphosphoundecaprenyl-N-acetylglucosamine + ADP + phosphate <=> N-acetylmuramoyl-L-alanyl-D-isoglutaminyl-L-lysyl-D-alanyl-diphosphoundecaprenyl-N-acetylglucosamine + ATP + D-aspartate(1-)  (intracellular)

141. pyridoxal 5'-phosphate synthase (glutamine hydrolyzing), EC 4.3.3.6
   H(+) + pyridoxal 5'-phosphate + 4 H2O + phosphate <=> NH4(+) + D-glyceraldehyde 3-phosphate + D-ribose 5-phosphate  (intracellular)
   Genes: MetaCyc_GJTL_943_MONOMER

142. pyridoxal 5'-phosphate synthase (glutamine hydrolyzing), EC 4.3.3.6
   H(+) + pyridoxal 5'-phosphate + 3 H2O + L-glutamate + phosphate <=> L-glutamine zwitterion + D-glyceraldehyde 3-phosphate + D-ribose 5-phosphate  (intracellular)
   Genes: MetaCyc_GJTL_943_MONOMER

143. MNXR63000_i
   H(+) + CoA + H2O + N-acetylglutaminylglutamine <=> acetyl-CoA(4-) + 2 L-glutamine zwitterion  (intracellular)

144. MNXR22346_i, EC 3.1.2.-
   H2O + 3-[(3aS,4S,5R,7aS)-5-hydroxy-7a-methyl-1-oxo-octahydro-1H-inden-4-yl]-3-oxopropanoyl-CoA <=> H(+) + 3-[(3aS,4S,5R,7aS)-5-hydroxy-7a-methyl-1-oxo-octahydro-1H-indene-4-carboxylate + acetyl-CoA(4-)  (intracellular)

145. MNXR63950_i, EC 2.3.1.16, 2.3.1.n11
   CoA + 3-oxo-5,6-dehydrosuberyl-CoA <=> acetyl-CoA(4-) + 2,3-dehydroadipyl-CoA  (intracellular)

146. MNXR63951_i, EC 4.2.1.17
   H2O + 2,3-dehydroadipyl-CoA <=> 3-hydroxyadipyl-CoA  (intracellular)
   Genes: MetaCyc_GJTL_1850_MONOMER

147. MNXR55229_i
   3 H(+) + acetyl-CoA(4-) + 3-hydroxyadipyl-CoA <=> CoA + 2-[(1R,6S)-1,6-dihydroxycyclohexa-2,4-dien-1-yl]acetyl-coA + 2 H2O  (intracellular)
   Genes: MetaCyc_GJTL_1850_MONOMER

148. MNXR24111_i, EC 2.3.1.12
   CoA + a [pyruvate dehydrogenase E2 protein] N6-S-acetyldihydrolipoyl-L-lysine <=> a [pyruvate dehydrogenase E2 protein] N6-dihydrolipoyl-L-lysine + acetyl-CoA(4-)  (intracellular)
   Genes: MetaCyc_GJTL_967_MONOMER or MetaCyc_GJTL_1464_MONOMER

149. MNXR24110_i, EC 1.8.1.4
   H(+) + NADH(2-) + a [pyruvate dehydrogenase E2 protein] N6-lipoyl-L-lysine <=> a [pyruvate dehydrogenase E2 protein] N6-dihydrolipoyl-L-lysine + NAD(+)  (intracellular)
   Genes: MetaCyc_GJTL_967_MONOMER or MetaCyc_GJTL_1206_MONOMER or MetaCyc_GJTL_1464_MONOMER

150. MNXR61473_i, EC 1.8.1.4
   H(+) + NADH(2-) + a [lipoyl-carrier protein] N6-lipoyl-L-lysine <=> a [lipoyl-carrier protein] N6-dihydrolipoyl-L-lysine + NAD(+)  (intracellular)
   Genes: MetaCyc_GJTL_1206_MONOMER

151. Dihydrolipoamide:NAD+ oxidoreductase, EC 1.8.1.4
   H(+) + NADH(2-) + lipoamide <=> (R)-dihydrolipoamide + NAD(+)  (intracellular)
   Genes: MetaCyc_GJTL_1206_MONOMER

152. MNXR4977_i, EC 1.1.1.58
   H(+) + NADH(2-) + D-tagaturonate <=> D-altronate + NAD(+)  (intracellular)
   Genes: MetaCyc_GJTL_2294_MONOMER

153. MNXR37188_i, EC 1.1.1.57
   H(+) + NADH(2-) + keto-D-fructuronate <=> D-mannonate + NAD(+)  (intracellular)
   Genes: MetaCyc_GJTL_2294_MONOMER

154. MNXR64148_i, EC 1.2.1.-
   H2O + fatty aldehyde + NAD(+) <=> 2 H(+) + NADH(2-) + a straight chain 2,3,4-saturated fatty acid  (intracellular)

155. MNXR64149_i, EC 6.2.1.-
   diphosphate(3-) + AMP + a straight chain 2,3,4-saturated fatty acyl CoA <=> CoA + ATP + a straight chain 2,3,4-saturated fatty acid  (intracellular)
   Genes: MetaCyc_GJTL_1590_MONOMER or MetaCyc_GJTL_2178_MONOMER

156. MNXR22345_i, EC 1.1.1.35
   H(+) + NADH(2-) + 3-[(3aS,4S,5R,7aS)-5-hydroxy-7a-methyl-1-oxo-octahydro-1H-inden-4-yl]-3-oxopropanoyl-CoA <=> NAD(+) + 3-[(3aS,4S,5R,7aS)-5-hydroxy-7a-methyl-1-oxo-octahydro-1H-inden-4-yl]-3-hydroxypropanoyl-CoA  (intracellular)

157. MNXR22344_i, EC 4.2.1.-
   H2O + (2E)-3-[(3aS,4S,5R,7aS)-5-hydroxy-7a-methyl-1-oxo-octahydro-1H-inden-4-yl]prop-2-enoyl-CoA <=> 3-[(3aS,4S,5R,7aS)-5-hydroxy-7a-methyl-1-oxo-octahydro-1H-inden-4-yl]-3-hydroxypropanoyl-CoA  (intracellular)

158. MNXR61938_i, EC 6.5.1.2
   DNA + NAD(+) + (deoxynucleotides)(m) <=> AMP + beta-nicotinamide D-ribonucleotide + (deoxynucleotides)(m)  (intracellular)
   Genes: MetaCyc_GJTL_1582_MONOMER

159. MNXR37261_i, EC 1.14.13.83
   H2O + NAD(+) + precorrin-3B <=> H(+) + NADH(2-) + precorrin-3A(7-) + dioxygen  (intracellular)

160. MNXR9877_i, EC 3.6.1.18, 3.6.1.22, 3.6.1.9
   2 H(+) + AMP + NMNH <=> NADH(2-) + H2O  (intracellular)
   Genes: MetaCyc_GJTL_1025_MONOMER

161. 3-methyl-2-oxobutanoate:NAD+ oxidoreductase (CoA-mehtylpropanoylating), EC 1.2.1.25
   CoA + 3-methyl-2-oxobutanoate + NAD(+) <=> NADH(2-) + CO(2) + isobutyryl-CoA  (intracellular)
   Genes: MetaCyc_GJTL_2023_MONOMER

162. R03758, EC 1.1.1.103
   2 H(+) + L-2-amino-3-oxobutanoate <=> ammonioacetone + CO(2)  (intracellular)

163. MNXR62388_i, EC 2.3.1.180
   a 3-oxo-glutaryl-[acp] methyl ester + CoA + CO(2) <=> a malonyl-[acp] + malonyl-CoA methyl ester  (intracellular)

164. MNXR64069_i, EC 2.3.1.179
   a cis,cis-delta7,25-C44:2-[acp] + a malonyl-[acp] <=> a cis,cis-delta9,27-3-oxo-C46:2-[acp] + CO(2) + holo-[acyl-carrier protein]  (intracellular)
   Genes: MetaCyc_GJTL_959_MONOMER

165. MNXR64073_i, EC 1.1.1.100
   H(+) + a cis,cis-delta9,27-3-oxo-C46:2-[acp] + NADPH <=> a cis,cis-delta9,27-3-hydroxyC46:2-[acp] + NADP(+)  (intracellular)
   Genes: MetaCyc_GJTL_1528_MONOMER or MetaCyc_GJTL_2253_MONOMER

166. MNXR62516_i, EC 1.2.1.-
   H(+) + H(+) + apo-4'-lycopenoate + NADPH <=> apo-4'-lycopenal + H2O + NADP(+)  (intracellular)
   Genes: MetaCyc_GJTL_75_MONOMER or MetaCyc_GJTL_615_MONOMER or MetaCyc_GJTL_1701_MONOMER

167. aldehyde:NADP+ oxidoreductase, EC 1.2.1.4, 1.2.1.5
   H2O + aldehyde + NADP(+) <=> 2 H(+) + NADPH + fatty acid anion  (intracellular)
   Genes: MetaCyc_GJTL_75_MONOMER or MetaCyc_GJTL_615_MONOMER or MetaCyc_GJTL_1701_MONOMER

168. Acyl-CoA hydrolase, EC 3.1.2.18, 3.1.2.19, 3.1.2.20
   H2O + acyl-CoA <=> H(+) + CoA + fatty acid anion  (intracellular)
   Genes: MetaCyc_GJTL_1006_MONOMER

169. 1,2-Diacyl-sn-glycerol acylhydrolase, EC 3.1.1.-, 3.1.1.3
   H2O + 1,2-diacyl-sn-glycerol <=> H(+) + 2-acylglycerol + fatty acid anion  (intracellular)

170. MNXR63184_i
   2-acylglycerol <=> a monoacylglycerol  (intracellular)

171. RXN-14023
   glycolaldehyde + H(+) + NADPH <=> ethylene glycol + NADP(+)  (intracellular)
   Genes: MetaCyc_GJTL_75_MONOMER or MetaCyc_GJTL_615_MONOMER or MetaCyc_GJTL_1701_MONOMER

172. MNXR23894_i
   H(+) + a cis-vaccen-2-enoyl-[acp] + NADPH <=> a cis-vaccenoyl-[acp] + NADP(+)  (intracellular)

173. MNXR37890_i, EC 3.1.2.14
   H(+) + cis-vaccenate + holo-[acyl-carrier protein] <=> a cis-vaccenoyl-[acp] + H2O  (intracellular)

174. MNXR20331_i, EC 1.3.1.10
   H(+) + a trans-2-enoyl-[acyl-carrier protein] + NADPH <=> NADP(+) + a 2,3,4-saturated fatty acyl-[acp]  (intracellular)

175. MNXR20330_i, EC 1.3.1.9
   H(+) + NADH(2-) + a trans-2-enoyl-[acyl-carrier protein] <=> a 2,3,4-saturated fatty acyl-[acp] + NAD(+)  (intracellular)

176. MNXR36837_i, EC 2.3.1.41
   CO(2) + a 3-oxoacyl-[acp] + holo-[acyl-carrier protein] <=> a 2,3,4-saturated fatty acyl-[acp] + a malonyl-[acp]  (intracellular)
   Genes: MetaCyc_GJTL_961_MONOMER or MetaCyc_GJTL_2258_MONOMER

177. MNXR64082_i, EC 2.3.1.179
   a cis,cis-delta11,29-3-oxo-C48:2-[acp] + CO(2) + holo-[acyl-carrier protein] <=> a cis,cis-delta9,27-C46:2-[acp] + a malonyl-[acp]  (intracellular)
   Genes: MetaCyc_GJTL_959_MONOMER

178. MNXR64071_i, EC 2.3.1.179
   a malonyl-[acp] + a cis,cis-delta19-37-C56:2-[acp] <=> a cis,cis-delta21,39-3-oxo-C58:2-[acp] + CO(2) + holo-[acyl-carrier protein]  (intracellular)
   Genes: MetaCyc_GJTL_959_MONOMER

179. MNXR64074_i, EC 1.1.1.100
   H(+) + a cis,cis-delta21,39-3-oxo-C58:2-[acp] + NADPH <=> a cis,cis-delta21,39-3-hydroxyC58:2-[acp] + NADP(+)  (intracellular)
   Genes: MetaCyc_GJTL_1528_MONOMER or MetaCyc_GJTL_2253_MONOMER

180. MNXR24132_i, EC 1.3.1.10
   H(+) + a trans-Δ3-cis-Δ5-dodecenoyl-[acp] + NADPH <=> a cis-Δ5-dodecenoyl-[acp] + NADP(+)  (intracellular)

181. MNXR37315_i, EC 2.3.1.41
   a 3-oxo-cis-Δ7-tetradecenoyl-[acp] + CO(2) + holo-[acyl-carrier protein] <=> a cis-Δ5-dodecenoyl-[acp] + a malonyl-[acp]  (intracellular)

182. MNXR64088_i, EC 2.3.1.179
   a cis,cis-delta5,17-C36:2-[acp] + a malonyl-[acp] <=> a cis,cis-delta7,19-3-oxo-C38:2-[acp] + CO(2) + holo-[acyl-carrier protein]  (intracellular)
   Genes: MetaCyc_GJTL_959_MONOMER

183. MNXR64040_i, EC 1.1.1.100
   H(+) + a cis,cis-delta7,19-3-oxo-C38:2-[acp] + NADPH <=> a cis,cis-delta7,19-3-hydroxyC38:2-[acp] + NADP(+)  (intracellular)
   Genes: MetaCyc_GJTL_1528_MONOMER or MetaCyc_GJTL_2253_MONOMER

184. MNXR20967_i, EC 1.3.1.10
   H(+) + a trans-Δ3-cis-Δ7-tetradecenoyl-[acp] + NADPH <=> a cis-Δ7-tetradecenoyl-[acp] + NADP(+)  (intracellular)

185. MNXR37316_i, EC 2.3.1.41
   a 3-oxo-cis-Δ9-hexadecenoyl-[acp] + CO(2) + holo-[acyl-carrier protein] <=> a cis-Δ7-tetradecenoyl-[acp] + a malonyl-[acp]  (intracellular)

186. MNXR36778_i, EC 2.3.1.179
   a 3-oxo-cis-vaccenoyl-[acp] + CO(2) + holo-[acyl-carrier protein] <=> a palmitoleoyl-[acp] + a malonyl-[acp]  (intracellular)
   Genes: MetaCyc_GJTL_959_MONOMER

187. MNXR37888_i, EC 3.1.2.14
   H2O + a palmitoleoyl-[acp] <=> H(+) + holo-[acyl-carrier protein] + palmitoleate  (intracellular)

188. MNXR64048_i, EC 2.3.1.179
   a cis,cis-delta5,23-C42:2-[acp] + a malonyl-[acp] <=> a cis,cis-delta7,25-3-oxo-C44:2-[acp] + CO(2) + holo-[acyl-carrier protein]  (intracellular)
   Genes: MetaCyc_GJTL_959_MONOMER

189. MNXR64056_i, EC 1.1.1.100
   H(+) + a cis,cis-delta7,25-3-oxo-C44:2-[acp] + NADPH <=> a cis,cis-delta7,25-3-hydroxyC44:2-[acp] + NADP(+)  (intracellular)
   Genes: MetaCyc_GJTL_1528_MONOMER or MetaCyc_GJTL_2253_MONOMER

190. MNXR20971_i, EC 1.3.1.10
   H(+) + a trans-Δ3-cis-Δ9-hexadecenoyl-[acp] + NADPH <=> NADP(+) + a palmitoleoyl-[acp]  (intracellular)

191. MNXR64079_i, EC 1.1.1.100
   H(+) + a cis,cis-delta17,29-3-oxo-C48:2-[acp] + NADPH <=> a cis,cis-delta17,29-3-hydroxyC48:2-[acp] + NADP(+)  (intracellular)
   Genes: MetaCyc_GJTL_1528_MONOMER or MetaCyc_GJTL_2253_MONOMER

192. MNXR64035_i, EC 1.1.1.100
   H(+) + a cis-delta9-3-oxo-C28:1-[acp] + NADPH <=> a cis-delta9-3-hydroxyC28:1-[acp] + NADP(+)  (intracellular)
   Genes: MetaCyc_GJTL_1528_MONOMER or MetaCyc_GJTL_2253_MONOMER

193. MNXR64021_i, EC 1.1.1.100
   H(+) + a cis-delta11-3-oxo-C30:1-[acp] + NADPH <=> a cis-delta11-3-hydroxyC30:1-[acp] + NADP(+)  (intracellular)
   Genes: MetaCyc_GJTL_1528_MONOMER or MetaCyc_GJTL_2253_MONOMER

194. MNXR23882_i, EC 1.1.1.100
   H(+) + NADPH + a 3-oxo-palmitoyl-[acp] <=> an (R)-3-hydroxypalmitoyl-[acp] + NADP(+)  (intracellular)
   Genes: MetaCyc_GJTL_1528_MONOMER or MetaCyc_GJTL_2253_MONOMER

195. MNXR64043_i, EC 1.1.1.100
   H(+) + a cis-delta21-3-oxo-C40:1-[acp] + NADPH <=> a cis-delta21-3-hydroxyC40:1-[acp] + NADP(+)  (intracellular)
   Genes: MetaCyc_GJTL_1528_MONOMER or MetaCyc_GJTL_2253_MONOMER

196. MNXR64012_i, EC 1.1.1.100
   H(+) + a cis-delta19-3-oxo-C38:1-[acp] + NADPH <=> a cis-delta19-3-hydroxyC38:1-[acp] + NADP(+)  (intracellular)
   Genes: MetaCyc_GJTL_1528_MONOMER or MetaCyc_GJTL_2253_MONOMER

197. MNXR64031_i, EC 1.1.1.100
   H(+) + a cis,cis-delta13,25-3-oxo-C44:2-[acp] + NADPH <=> a cis,cis-delta13,25-3-hydroxyC44:2-[acp] + NADP(+)  (intracellular)
   Genes: MetaCyc_GJTL_1528_MONOMER or MetaCyc_GJTL_2253_MONOMER

198. MNXR23892_i, EC 1.1.1.100
   H(+) + a 3-oxo-cis-vaccenoyl-[acp] + NADPH <=> a (R)-3-hydroxy-cis-vaccenoyl-[acp] + NADP(+)  (intracellular)
   Genes: MetaCyc_GJTL_1528_MONOMER or MetaCyc_GJTL_2253_MONOMER

199. MNXR23893_i, EC 4.2.1.59
   a (R)-3-hydroxy-cis-vaccenoyl-[acp] <=> a cis-vaccen-2-enoyl-[acp] + H2O  (intracellular)

200. MNXR20965_i, EC 1.1.1.100
   H(+) + a 3-oxo-cis-Δ7-tetradecenoyl-[acp] + NADPH <=> a 3R-hydroxy cis Δ7-tetradecenoyl-[acp] + NADP(+)  (intracellular)
   Genes: MetaCyc_GJTL_1528_MONOMER or MetaCyc_GJTL_2253_MONOMER

201. MNXR20966_i, EC 4.2.1.59
   a 3R-hydroxy cis Δ7-tetradecenoyl-[acp] <=> a trans-Δ3-cis-Δ7-tetradecenoyl-[acp] + H2O  (intracellular)

202. MNXR64085_i, EC 1.1.1.100
   H(+) + a cis,cis-delta11,29-3-oxo-C48:2-[acp] + NADPH <=> a cis,cis-delta11,29-3-hydroxy C48:2-[acp] + NADP(+)  (intracellular)
   Genes: MetaCyc_GJTL_1528_MONOMER or MetaCyc_GJTL_2253_MONOMER

203. MNXR21510_i, EC 1.1.1.100
   H(+) + a 3-oxo-pimelyl-[acp] methyl ester + NADPH <=> a 3R-hydroxypimelyl-[acp] methyl ester + NADP(+)  (intracellular)
   Genes: MetaCyc_GJTL_1528_MONOMER or MetaCyc_GJTL_2253_MONOMER

204. MNXR21511_i, EC 4.2.1.59
   a 3R-hydroxypimelyl-[acp] methyl ester <=> an enoylpimelyl-[acp] methyl ester + H2O  (intracellular)

205. MNXR64091_i, EC 1.1.1.100
   H(+) + a cis,cis-delta19,31-3-oxo-C50:2-[acp] + NADPH <=> a cis,cis-delta19,31-3-hydroxyC50:2-[acp] + NADP(+)  (intracellular)
   Genes: MetaCyc_GJTL_1528_MONOMER or MetaCyc_GJTL_2253_MONOMER

206. MNXR24442_i, EC 1.1.1.100
   NADPH + a 3-oxo-behenoyl-[acp] <=> NADP(+) + a (R)-3-hydroxybehenoyl-[acp]  (intracellular)
   Genes: MetaCyc_GJTL_1528_MONOMER or MetaCyc_GJTL_2253_MONOMER

207. MNXR64024_i, EC 1.1.1.100
   H(+) + a cis,cis-delta5,23-3-oxo-C42:2-[acp] + NADPH <=> a cis,cis-delta5,23-3-hydroxyC42:2-[acp] + NADP(+)  (intracellular)
   Genes: MetaCyc_GJTL_1528_MONOMER or MetaCyc_GJTL_2253_MONOMER

208. MNXR64017_i, EC 1.1.1.100
   H(+) + a cis,cis-delta15,33-3-oxo-C52:2-[acp] + NADPH <=> a cis,cis-delta15,33-3-hydroxy C52:2-[acp] + NADP(+)  (intracellular)
   Genes: MetaCyc_GJTL_1528_MONOMER or MetaCyc_GJTL_2253_MONOMER

209. MNXR23932_i, EC 1.1.1.100
   H(+) + a 3-oxo-stearoyl-[acp] + NADPH <=> a (R)-3-hydroxystearoyl-[acp] + NADP(+)  (intracellular)
   Genes: MetaCyc_GJTL_1528_MONOMER or MetaCyc_GJTL_2253_MONOMER

210. MNXR64080_i, EC 1.1.1.100
   H(+) + a cis-delta5-3-oxo-C24:1-[acp] + NADPH <=> a cis-delta5-3-hydroxyC24:1-[acp] + NADP(+)  (intracellular)
   Genes: MetaCyc_GJTL_1528_MONOMER or MetaCyc_GJTL_2253_MONOMER

211. MNXR62742_i, EC 1.1.1.100
   H(+) + NADPH + a 3-oxo-docosapentaenoyl [acp] <=> NADP(+) + 3R-hydroxy-docosapentaenoyl [acp]  (intracellular)
   Genes: MetaCyc_GJTL_1528_MONOMER or MetaCyc_GJTL_2253_MONOMER

212. MNXR20969_i, EC 1.1.1.100
   H(+) + a 3-oxo-cis-Δ9-hexadecenoyl-[acp] + NADPH <=> a 3R-hydroxy cis Δ9-hexadecenoyl-[acp] + NADP(+)  (intracellular)
   Genes: MetaCyc_GJTL_1528_MONOMER or MetaCyc_GJTL_2253_MONOMER

213. MNXR20970_i, EC 4.2.1.59
   a 3R-hydroxy cis Δ9-hexadecenoyl-[acp] <=> a trans-Δ3-cis-Δ9-hexadecenoyl-[acp] + H2O  (intracellular)

214. MNXR23864_i, EC 1.1.1.100
   H(+) + NADPH + a 3-oxo-hexanoyl-[acp] <=> an (R)-3-hydroxyhexanoyl-[acp] + NADP(+)  (intracellular)
   Genes: MetaCyc_GJTL_1528_MONOMER or MetaCyc_GJTL_2253_MONOMER

215. MNXR64086_i, EC 1.1.1.100
   H(+) + a cis-delta17-3-oxo-C36:1-[acp] + NADPH <=> a cis-delta17-3-hydroxyC36:1-[acp] + NADP(+)  (intracellular)
   Genes: MetaCyc_GJTL_1528_MONOMER or MetaCyc_GJTL_2253_MONOMER

216. MNXR62733_i, EC 1.1.1.100
   H(+) + NADPH + 3-oxo-eicosatrienoyl-CoA <=> NADP(+) + 3-hydroxy-eicosatrienoyl-CoA  (intracellular)
   Genes: MetaCyc_GJTL_1528_MONOMER or MetaCyc_GJTL_2253_MONOMER

217. MNXR23861_i, EC 1.1.1.100
   H(+) + NADPH + an acetoacetyl-[acp] <=> NADP(+) + a (R)-3-hydroxybutanoyl-[acp]  (intracellular)
   Genes: MetaCyc_GJTL_1528_MONOMER or MetaCyc_GJTL_2253_MONOMER

218. MNXR64075_i, EC 1.1.1.100
   H(+) + a cis,cis-delta11,23-3-oxo-C42:2-[acp] + NADPH <=> a cis,cis-delta11,23-3-hydroxyC42:2-[acp] + NADP(+)  (intracellular)
   Genes: MetaCyc_GJTL_1528_MONOMER or MetaCyc_GJTL_2253_MONOMER

219. MNXR23874_i, EC 1.1.1.100
   H(+) + NADPH + a 3-oxo-dodecanoyl-[acp] <=> a (R)-3-hydroxydodecanoyl-[acp] + NADP(+)  (intracellular)
   Genes: MetaCyc_GJTL_1528_MONOMER or MetaCyc_GJTL_2253_MONOMER

220. MNXR64058_i, EC 1.1.1.100
   H(+) + a cis,cis-delta5,17-3-oxo-C36:2-[acp] + NADPH <=> a cis,cis-delta5,17-3-hydroxyC36:2[acp] + NADP(+)  (intracellular)
   Genes: MetaCyc_GJTL_1528_MONOMER or MetaCyc_GJTL_2253_MONOMER

221. MNXR64025_i, EC 1.1.1.100
   H(+) + a cis,cis-delta17,35-3-oxo-C54:2-[acp] + NADPH <=> a cis,cis-delta17,35-3-hydroxyC54:2-[acp] + NADP(+)  (intracellular)
   Genes: MetaCyc_GJTL_1528_MONOMER or MetaCyc_GJTL_2253_MONOMER

222. MNXR23871_i, EC 1.1.1.100
   H(+) + NADPH + a 3-oxo-decanoyl-[acp] <=> NADP(+) + an (R)-3-hydroxydecanoyl-[acp]  (intracellular)
   Genes: MetaCyc_GJTL_1528_MONOMER or MetaCyc_GJTL_2253_MONOMER

223. MNXR20342_i, EC 4.2.1.59
   H2O + a trans-Δ2-decenoyl-[acp] <=> an (R)-3-hydroxydecanoyl-[acp]  (intracellular)

224. MNXR64037_i, EC 1.1.1.100
   H(+) + a cis,cis-delta9,21-3-oxo-C40:2-[acp] + NADPH <=> a cis,cis-delta9,21-3-hydroxyC40:2-[acp] + NADP(+)  (intracellular)
   Genes: MetaCyc_GJTL_1528_MONOMER or MetaCyc_GJTL_2253_MONOMER

225. MNXR23868_i, EC 1.1.1.100
   H(+) + NADPH + a 3-oxo-octanoyl-[acp] <=> a (R)-3-hydroxyoctanoyl-[acp] + NADP(+)  (intracellular)
   Genes: MetaCyc_GJTL_1528_MONOMER or MetaCyc_GJTL_2253_MONOMER

226. primary_alcohol:NADP+ oxidoreductase, EC 1.1.1.2, 1.1.1.71
   H(+) + aldehyde + NADPH <=> NADP(+) + a primary alcohol  (intracellular)
   Genes: MetaCyc_GJTL_23_MONOMER

227. Glycerophosphodiester glycerophosphohydrolase, EC 3.1.4.46
   H2O + glycerol 1-phosphodiester <=> H(+) + sn-glycerol 3-phosphate(2-) + a primary alcohol  (intracellular)
   Genes: MetaCyc_GJTL_1203_MONOMER or MetaCyc_GJTL_1794_MONOMER

228. MNXR62107_i, EC 1.8.1.-
   H2O + NAD(+) + a primary alcohol <=> H(+) + NADH(2-) + alkyl hydroperoxide  (intracellular)
   Genes: MetaCyc_GJTL_1943_MONOMER

229. MNXR63926_i, EC 1.11.1.15
   thioredoxin + alkyl hydroperoxide <=> thioredoxin disulfide + H2O + a primary alcohol  (intracellular)
   Genes: MetaCyc_GJTL_1622_MONOMER or MetaCyc_GJTL_1942_MONOMER

230. MNXR61450_i, EC 1.11.1.15
   [protein]-disulfide + H2O + a primary alcohol <=> alkyl hydroperoxide + 2 peptidyl-cysteine  (intracellular)
   Genes: MetaCyc_GJTL_1622_MONOMER or MetaCyc_GJTL_1942_MONOMER

231. MNXR61487_i, EC 2.1.1.63
   a DNA containing 6-O-methylguanine + peptidyl-cysteine <=> DNA (without 6-O-methylguanine) + a protein-S-methyl-L-cysteine  (intracellular)
   Genes: MetaCyc_GJTL_702_MONOMER

232. MNXR61891_i, EC 3.2.1.31
   acceptor beta-D-glucuronoside + H2O <=> a primary alcohol + D-glucuronate  (intracellular)
   Genes: MetaCyc_GJTL_2299_MONOMER

233. phosphate-monoester phosphohydrolase, EC 3.1.3.1, 3.1.3.2
   a primary alcohol + phosphate <=> phosphate monoester (0) + H2O  (intracellular)
   Genes: MetaCyc_GJTL_1936_MONOMER

234. alcohol:azurin oxidoreductase, EC 1.1.9.1
   a primary alcohol + an oxidized azurin <=> aldehyde + a reduced azurin  (intracellular)
   Genes: MetaCyc_GJTL_23_MONOMER

235. MNXR37386_i, EC 1.1.2.7
   2 an oxidized cytochrome cL + a primary alcohol <=> 2 a reduced cytochrome cL + aldehyde  (intracellular)
   Genes: MetaCyc_GJTL_23_MONOMER

236. MNXR37387_i, EC 1.1.2.8
   a primary alcohol + 2 an oxidized cytochrome c550 <=> aldehyde + 2 a reduced cytochrome c550  (intracellular)
   Genes: MetaCyc_GJTL_23_MONOMER

237. MNXR61965_i, EC 5.3.1.12
   keto-D-fructuronate <=> D-glucuronate  (intracellular)
   Genes: MetaCyc_GJTL_2295_MONOMER

238. 2'-Deoxyribonucleoside diphosphate:oxidized-thioredoxin 2'-oxidoreductase, EC 1.17.4.1
   thioredoxin + ribonucleoside diphosphate <=> thioredoxin disulfide + H2O + 2'-deoxyribonucleoside diphosphate  (intracellular)
   Genes: MetaCyc_GJTL_2050_MONOMER or MetaCyc_GJTL_2051_MONOMER

239. MNXR61474_i, EC 1.8.4.12
   thioredoxin + a protein-L-methionine-(R)-S-oxide <=> thioredoxin disulfide + H2O + L-methionine zwitterion  (intracellular)
   Genes: MetaCyc_GJTL_550_MONOMER or MetaCyc_GJTL_1042_MONOMER

240. MNXR61744_i, EC 3.4.11.18
   H2O + a protein with N-terminal methionine <=> L-methionine zwitterion + a peptide  (intracellular)
   Genes: MetaCyc_GJTL_654_MONOMER or MetaCyc_GJTL_1789_MONOMER

241. L-methionine:thioredoxin-disulfide S-oxidoreductase [L-methionine (R)-S-oxide-forming], EC 1.8.4.14
   thioredoxin + L-methionine (R)-S-oxide zwitterion <=> thioredoxin disulfide + H2O + L-methionine zwitterion  (intracellular)
   Genes: MetaCyc_GJTL_1042_MONOMER

242. MNXR49040_i, EC 2.8.1.6
   H(+) + biotin + 2 5'-deoxyadenosine + 2 L-methionine zwitterion + an unsulfurated sulfur acceptor <=> dethiobiotin(1-) + 2 S-adenosyl-L-methionine + S-sulfanyl-[acceptor]  (intracellular)
   Genes: MetaCyc_GJTL_1394_MONOMER

243. MNXR49618_i
   an L-cysteine desulfurase + S-sulfanyl-[acceptor] <=> an [L-cysteine desulfurase]-S-sulfanyl-L-cysteine + a sulfur acceptor  (intracellular)
   Genes: MetaCyc_GJTL_1539_MONOMER

244. MNXR24160_i, EC 2.8.1.7
   L-cysteine zwitterion + an L-cysteine desulfurase <=> L-alanine zwitterion + an [L-cysteine desulfurase]-S-sulfanyl-L-cysteine  (intracellular)
   Genes: MetaCyc_GJTL_1539_MONOMER

245. MNXR22265_i
   AMP + an L-cysteine desulfurase + a thiocarboxy-adenylated-[ThiS-Protein] <=> an [L-cysteine desulfurase]-S-sulfanyl-L-cysteine + a carboxy-adenylated-[ThiS sulfur-carrier protein]  (intracellular)

246. MNXR24016_i
   a ThiI sulfur-carrier protein + AMP + a thiocarboxy-adenylated-[ThiS-Protein] <=> a [ThiI sulfur-carrier protein]-S-sulfanylcysteine + a carboxy-adenylated-[ThiS sulfur-carrier protein]  (intracellular)

247. MNXR49832_i, EC 2.8.1.7
   L-cysteine zwitterion + a [ThiI sulfur-carrier protein]-L-cysteine <=> a [ThiI sulfur-carrier protein]-S-sulfanylcysteine + L-alanine zwitterion  (intracellular)
   Genes: MetaCyc_GJTL_1539_MONOMER

248. MNXR62633_i, EC 2.8.1.7
   H(+) + L-cysteine zwitterion + a sulfur acceptor <=> L-alanine zwitterion + S-sulfanyl-[acceptor]  (intracellular)
   Genes: MetaCyc_GJTL_1539_MONOMER

249. MNXR24017_i, EC 2.7.7.73
   diphosphate(3-) + a carboxy-adenylated-[ThiS sulfur-carrier protein] <=> a ThiS sulfur-carrier protein + ATP  (intracellular)

250. MNXR24802_i, EC 2.8.1.10
   2-iminoacetate + 1-deoxy-D-xylulose 5-phosphate(2-) + a thiocarboxy-adenylated-[ThiS-Protein] <=> a ThiS sulfur-carrier protein + 2 H2O + (R,Z)- 2-(2-carboxy-4-methylthiazol-5(2H)-ylidene)ethyl phosphate  (intracellular)
   Genes: MetaCyc_GJTL_505_MONOMER

251. MNXR62641_i, EC 2.5.1.3
   2 H(+) + 2-Methyl-4-amino-5-hydroxymethylpyrimidine diphosphate + (R,Z)- 2-(2-carboxy-4-methylthiazol-5(2H)-ylidene)ethyl phosphate <=> diphosphate(3-) + CO(2) + thiamine(1+) monophosphate(2-)  (intracellular)
   Genes: MetaCyc_GJTL_109_MONOMER or MetaCyc_GJTL_867_MONOMER

252. MNXR24112_i, EC 1.2.4.1
   H(+) + pyruvate + a [pyruvate dehydrogenase E2 protein] N6-lipoyl-L-lysine <=> CO(2) + a [pyruvate dehydrogenase E2 protein] N6-S-acetyldihydrolipoyl-L-lysine  (intracellular)
   Genes: MetaCyc_GJTL_967_MONOMER or MetaCyc_GJTL_1464_MONOMER or MetaCyc_GJTL_2024_MONOMER

253. MNXR62612_i
   Thiamine diphosphate + a [pyruvate dehydrogenase E2 protein] N6-S-acetyldihydrolipoyl-L-lysine <=> a [pyruvate dehydrogenase E2 protein] N6-lipoyl-L-lysine + 2-Hydroxyethyl-ThPP  (intracellular)
   Genes: MetaCyc_GJTL_967_MONOMER or MetaCyc_GJTL_1464_MONOMER or MetaCyc_GJTL_2024_MONOMER

254. 2-Acetolactate pyruvate-lyase (carboxylating), EC 2.2.1.6
   pyruvate + 2-Hydroxyethyl-ThPP <=> H(+) + 2-acetyllactate + Thiamine diphosphate  (intracellular)
   Genes: TIA2EST22_06855

255. MNXR57101_i, EC 2.7.6.2
   H(+) + AMP + Thiamine diphosphate <=> ATP + thiamine(1+)  (intracellular)

256. MNXR5047_i, EC 3.1.3.2
   H2O + thiamine(1+) monophosphate(2-) <=> thiamine(1+) + phosphate  (intracellular)
   Genes: MetaCyc_GJTL_1936_MONOMER

257. MNXR61625_i
   CoA + 2-oxoglutarate + NAD(+) <=> NADH(2-) + CO(2) + succinyl-CoA  (intracellular)
   Genes: MetaCyc_GJTL_685_MONOMER

258. MNXR64187_i, EC 6.2.1.5
   ADP + phosphate + succinyl-CoA <=> CoA + succinate(2-) + ATP  (intracellular)
   Genes: MetaCyc_GJTL_1714_MONOMER or MetaCyc_GJTL_1715_MONOMER